iECABU_c1320 (pascalaldo/bigg_models_data): Transport Outer Membrane Porin
Organism: an organism or community that the file does not name
20 reactions and 5 genes.

1. deoxyribose transport via diffusion extracellular to periplasm (DRIBtex)
   2-Deoxy-D-ribose [extracellular space] <=> 2-Deoxy-D-ribose [periplasm]
   Genes: ECABU_c03420 or ECABU_c16320 or ECABU_c25510

2. 3 Phospho D glycerate transport via diffusion extracellular to periplasm (3PGtex)
   3-Phospho-D-glycerate [extracellular space] <=> 3-Phospho-D-glycerate [periplasm]
   Genes: ECABU_c03420 or ECABU_c16320 or ECABU_c25510

3. Salmochelin SX via diffusion extracellular to periplasm (SALCHSXtex)
   Salmochelin-SX [extracellular space] <=> Salmochelin-SX [periplasm]
   Genes: ECABU_c03420 or ECABU_c16320 or ECABU_c25510

4. citrate transport via diffusion extracellular to periplasm (ICITtex)
   Isocitrate [extracellular space] <=> Isocitrate [periplasm]
   Genes: ECABU_c03420 or ECABU_c16320 or ECABU_c25510

5. L cystine transport via diffusion extracellular to periplasm (CYSItex)
   L-Cystine [extracellular space] <=> L-Cystine [periplasm]
   Genes: ECABU_c03420 or ECABU_c16320 or ECABU_c25510

6. Oxaloacetate transport via diffusion extracellular to periplasm (OAAtex), EC 5.3.2.2
   Oxaloacetate [extracellular space] <=> Oxaloacetate [periplasm]
   Genes: ECABU_c16320 or ECABU_c03420 or ECABU_c25510

7. Tetrathionate transport via diffusion extracellular to periplasm (TETtex)
   Tetrathionate [extracellular space] <=> Tetrathionate [periplasm]
   Genes: ECABU_c03420 or ECABU_c16320 or ECABU_c25510

8. D Tagatose transport via diffusion extracellular to periplasm (TAGtex)
   D-Tagatose [extracellular space] <=> D-Tagatose [periplasm]
   Genes: ECABU_c03420 or ECABU_c16320 or ECABU_c25510

9. cisaconitat transport via diffusion extracellular to periplasm (ACONCtex)
   cis-Aconitate [extracellular space] <=> cis-Aconitate [periplasm]
   Genes: ECABU_c03420 or ECABU_c16320 or ECABU_c25510

10. Aminoimidazole riboside transport via diffusion extracellular to periplasm (AIRStex)
   Aminoimidazole-riboside [extracellular space] <=> Aminoimidazole-riboside [periplasm]
   Genes: ECABU_c03420 or ECABU_c16320 or ECABU_c25510

11. AEP transport via diffusion extracellular to periplasm (AEPtex)
   2-Aminoethylphosphonate [extracellular space] <=> 2-Aminoethylphosphonate [periplasm]
   Genes: ECABU_c03420 or ECABU_c16320 or ECABU_c25510

12. D Glycerate 2 phosphate transport via diffusion extracellular to periplasm (2PGtex)
   D-Glycerate-2-phosphate [extracellular space] <=> D-Glycerate-2-phosphate [periplasm]
   Genes: ECABU_c03420 or ECABU_c16320 or ECABU_c25510

13. Formamide transport via diffusion extracellular to periplasm (FOAMtex)
   Formamide [extracellular space] <=> Formamide [periplasm]
   Genes: ECABU_c03420 or ECABU_c16320 or ECABU_c25510

14. cellobiose transport transport via diffusion extracellular to periplasm (CLBtex)
   cellobiose [extracellular space] <=> Cellobiose [periplasm]
   Genes: ECABU_c03420 or ECABU_c09680 or ECABU_c16320 or ECABU_c25510

15. cellobiose transport via permease (CLBtpp)
   Cellobiose [periplasm] => Cellobiose [cytosol]
   Genes: ECABU_c17600

16. 3 hydroxyphenylacetic acid transport via diffusion extracellular to periplasm (3hoxpactex)
   3 Hydroxyphenylacetic acid [extracellular space] <=> 3 Hydroxyphenylacetic acid [periplasm]
   Genes: ECABU_c03420 or ECABU_c09680 or ECABU_c16320 or ECABU_c25510

17. D Galactosamine transport transport via diffusion extracellular to periplasm (GALAMtex)
   D Galactosamine [extracellular space] <=> D Galactosamine [periplasm]
   Genes: ECABU_c03420 or ECABU_c09680 or ECABU_c16320 or ECABU_c25510

18. Salicin transport transport via diffusion extracellular to periplasm (SALCNtex)
   Salicin [extracellular space] <=> Salicin [periplasm]
   Genes: ECABU_c03420 or ECABU_c09680 or ECABU_c16320 or ECABU_c25510

19. Salicin transport via permease (SALCtpp)
   Salicin [periplasm] => Salicin [cytosol]
   Genes: ECABU_c17600

20. raffinose transport transport via diffusion extracellular to periplasm (RAFFtex)
   Raffinose [extracellular space] <=> Raffinose [periplasm]
   Genes: ECABU_c03420 or ECABU_c09680 or ECABU_c16320 or ECABU_c25510